Tetrahydrobiopterin metabolism in Streptococcus agalactiae GB00112
Subsystem of AGORA2 Streptococcus agalactiae GB00112, a genome-scale metabolic model of Streptococcus agalactiae GB00112, version 2.01. It holds 4 reactions and 4 genes.

1. GTP Cyclohydrolase I (GTPCI), EC 3.5.4.16
   GTP + H2O → 7,8-dihydroneopterin 3-triphosphate(4-) + Formate + H+  (cytosol)
   Genes: 1178526.3.1031_1.peg
   Rhea 17476; KEGG R00424; MetaNetX MNXR100453

2. Tetrahydrobiopterin-4A-Carbinolamine Dehydratase (THBPT4ACAMDASE)
   4a-hydroxytetrahydrobiopterin → 6,7-dihydrobiopterin + H2O  (cytosol)
   Genes: WP_000403410.1
   MetaNetX MNXR104802

3. 6, 7-Dihydropteridine Reductase (DHPR), EC 1.5.1.34
   6,7-dihydrobiopterin + H+ + NADH → NAD+ + 5,6,7,8-tetrahydrobiopterin  (cytosol)
   Genes: GB112_RS119495 or GB112_RS115785
   MetaNetX MNXR97436

4. NADPH:6, 7-Dihydropteridine Oxidoreductase Ec:1.5.1.34 (r0398)
   6,7-dihydrobiopterin + H+ + NADPH → NADP+ + 5,6,7,8-tetrahydrobiopterin  (cytosol)
   Genes: GB112_RS115785 or GB112_RS119495
   MetaNetX MNXR105334

Genes: GB112_RS119495, GB112_RS115785, 1178526.3.1031_1.peg, WP_000403410.1